AGORA2 Bacillus cereus HD73: Aminosugar metabolism
Organism: Bacillus cereus HD73
13 reactions and 30 genes.

1. Phosphoacetylglucosamine Mutase (ACGAMPM), EC 5.4.2.3
   N-acetyl-D-glucosamine 6-phosphate(2-) <-> N-Acetyl-D-glucosamine 1-phosphate  (cytosol)
   Genes: IG1_RS04145 or WP_001046079.1

2. UDP-N-Acetylglucosamine Diphosphorylase (UAGDP), EC 2.7.7.23
   N-Acetyl-D-glucosamine 1-phosphate + proton + UTP -> Diphosphate + UDP-N-acetyl-alpha-D-glucosamine(2-)  (cytosol)
   Genes: 1053200.3.4230_5_4.peg

3. UDP-N-acetylglucosamine 2-epimerase (UAG2E), EC 5.1.3.14
   UDP-N-acetyl-alpha-D-glucosamine(2-) <-> UDP-N-acetyl-D-mannosamine  (cytosol)
   Genes: IG1_RS22780 or WP_000140145.1

4. beta-1,4-N-acetylmannosaminyltransferase (UACMAMAT), EC 2.4.1.187
   UDP-N-acetyl-D-mannosamine + Undecaprenyl diphospho N-acetyl-glucosamine <-> N-Acetyl-beta-D-mannosaminyl-1,4-N-acetyl-D- glucosaminyldiphosphoundecaprenol + proton + UDP  (cytosol)
   Genes: IG1_RS20240 or IG1_RS21660

5. UDP-N-acetyl-D-mannosamine oxidoreductase (UACMAMO), EC 1.1.1.336
   Water + 2 Nicotinamide adenine dinucleotide + UDP-N-acetyl-D-mannosamine -> 3 proton + 2 Nicotinamide adenine dinucleotide - reduced + UDP-N-acetyl-D-mannosaminouronate  (cytosol)
   Genes: WP_001088932.1

6. UDP-N-acetyl-D-glucosamine 2-epimerase (Hydrolysis) (UAG2EMA), EC 3.2.1.183, 5.1.3.14, 5.1.3.7
   Water + UDP-N-acetyl-alpha-D-glucosamine(2-) <-> N-acetyl-D-mannosamine + proton + UDP  (cytosol)
   Genes: WP_000140145.1 or IG1_RS22780

7. UDP-N-Acetylglucosamine 4-Epimerase (UAG4E), EC 5.1.3.7
   UDP-N-acetyl-alpha-D-glucosamine(2-) <-> UDP-N-acetyl-D-galactosamine(2-)  (cytosol)
   Genes: WP_000723125.1 or WP_001230826.1 or WP_000487722.1 or IG1_RS07915 or WP_000279912.1 or WP_000996548.1 or IG1_RS22465 or IG1_RS28205 or IG1_RS21515

8. UDP-N-acetylglucosamine 1-carboxyvinyltransferase (EC 2.5.1.7) (UAGCVT_r)
   Phosphoenolpyruvate + UDP-N-acetyl-alpha-D-glucosamine(2-) <-> hydrogenphosphate + UDP-N-acetyl-3-O-(1-carboxyvinyl)-D-glucosamine  (cytosol)
   Genes: IG1_RS22105 or WP_000411274.1 or WP_000413254.1 or IG1_RS22350

9. N-Acetylglucosamine-6-Phosphate Deacetylase (AGDC), EC 3.5.1.25
   N-acetyl-D-glucosamine 6-phosphate(2-) + Water -> Acetate + D-Glucosamine 6-phosphate  (cytosol)
   Genes: WP_001987227.1 or IG1_RS04320

10. Glucosamine-6-Phosphate Deaminase (G6PDA), EC 3.5.99.6
   D-Glucosamine 6-phosphate + Water -> D-Fructose 6-phosphate + Ammonium  (cytosol)
   Genes: WP_001024212.1 or IG1_RS04325

11. Glutamine-Fructose-6-Phosphate Transaminase (GF6PTA), EC 2.6.1.16
   D-Fructose 6-phosphate + L-glutamine -> D-Glucosamine 6-phosphate + L-glutamate  (cytosol)
   Genes: 1053200.3.5427.peg

12. CDPglucose 4,6-hydro-lyase (CDPGHL), EC 4.2.1.45
   CDPglucose -> CDP-4-dehydro-6-deoxy-D-glucose + Water  (cytosol)
   Genes: (IG1_RS07180 or IG1_RS07925) or (IG1_RS06380 or WP_000416941.1)

13. UDPglucosamine 4-epimerase (G4E)
   UDP-glucosamine <-> UDP-galactosamine  (cytosol)
   Genes: IG1_RS28205 or IG1_RS21515 or IG1_RS07915 or WP_000279912.1 or WP_000996548.1 or IG1_RS22465 or WP_001230826.1 or WP_000723125.1 or WP_000487722.1

Genes: IG1_RS04145, WP_001046079.1, WP_001987227.1, IG1_RS04320, IG1_RS07180, IG1_RS07925, IG1_RS06380, WP_000416941.1, IG1_RS28205, IG1_RS21515, IG1_RS07915, WP_000279912.1, WP_000996548.1, IG1_RS22465, WP_001230826.1, WP_000723125.1, WP_000487722.1, WP_001024212.1, IG1_RS04325, 1053200.3.5427.peg, IG1_RS20240, IG1_RS21660, WP_001088932.1, IG1_RS22780, WP_000140145.1, IG1_RS22105, WP_000411274.1, WP_000413254.1, IG1_RS22350, 1053200.3.4230_5_4.peg